# Metabolic pathways - Tunturiibacter empetritectus (part 3 of 4)
KEGG pathway temp01100
Organism: Tunturiibacter empetritectus (Prokaryotes > Bacteria > Acidobacteriota > Tunturiibacter)
Genes are placed on KEGG's reference pathway by orthology. The organism may not use every step.
Only part of this genome's gene assignments is listed here.

Glycogen degradation, glycogen => glucose-6P (module M00855, partly present):
1) Starch <=> D-Glucose 1-phosphate. Starch + Orthophosphate <=> Amylose + D-Glucose 1-phosphate (R02111, EC 2.4.1.1). Catalysed by glycogen phosphorylase: RBB75_04495; 4-alpha-glucanotransferase: malQ (RBB75_16775).
2) D-Glucose 1-phosphate <=> D-Glucose 6-phosphate (R08639, EC 5.4.2.2). Catalysed by phosphoglucomutase: pgm.

CDP-Abe biosynthesis, Glc-1P => CDP-Abe (module M01030, partly present):
1) D-Glucose 1-phosphate <=> CDP-glucose. CTP + D-Glucose 1-phosphate <=> Diphosphate + CDP-glucose (R00956, EC 2.7.7.33). Catalysed by glucose-1-phosphate cytidylyltransferase: rfbF (RBB75_14710).
2) CDP-glucose <=> CDP-4-dehydro-6-deoxy-D-glucose. CDP-glucose <=> CDP-4-dehydro-6-deoxy-D-glucose + H2O (R02426, EC 4.2.1.45). Catalysed by CDP-glucose 4,6-dehydratase: rfbG (RBB75_14715).
3) CDP-4-dehydro-6-deoxy-D-glucose <=> CDP-4-dehydro-3,6-dideoxy-D-glucose. Reaction R03391 or R03392.
4) CDP-4-dehydro-3,6-dideoxy-D-glucose <=> CDP-abequose. Reaction R08711.

Further reactions:
  3-Oxopalmitoyl-CoA <=> Tetradecanoyl-CoA + Acetyl-CoA. Tetradecanoyl-CoA + Acetyl-CoA <=> CoA + 3-Oxopalmitoyl-CoA (R03991, EC 2.3.1.16). Catalysed by acetyl-CoA acyltransferase: RBB75_01350.
  3-Oxotetradecanoyl-CoA <=> Lauroyl-CoA + Acetyl-CoA. Lauroyl-CoA + Acetyl-CoA <=> CoA + 3-Oxotetradecanoyl-CoA (R03858, EC 2.3.1.16). Catalysed by acetyl-CoA acyltransferase: RBB75_01350.
  3-Oxododecanoyl-CoA <=> Decanoyl-CoA + Acetyl-CoA. Decanoyl-CoA + Acetyl-CoA <=> CoA + 3-Oxododecanoyl-CoA (R04742, EC 2.3.1.16). Catalysed by acetyl-CoA acyltransferase: RBB75_01350.
  3-Oxodecanoyl-CoA <=> Octanoyl-CoA + Acetyl-CoA. Octanoyl-CoA + Acetyl-CoA <=> CoA + 3-Oxodecanoyl-CoA (R03778, EC 2.3.1.16). Catalysed by acetyl-CoA acyltransferase: RBB75_01350.
  3-Oxooctanoyl-CoA <=> Hexanoyl-CoA + Acetyl-CoA. Hexanoyl-CoA + Acetyl-CoA <=> CoA + 3-Oxooctanoyl-CoA (R04747, EC 2.3.1.16). Catalysed by acetyl-CoA acyltransferase: RBB75_01350.
  3-Oxohexanoyl-CoA <=> Butanoyl-CoA + Acetyl-CoA. Acetyl-CoA + Butanoyl-CoA <=> CoA + 3-Oxohexanoyl-CoA (R01177, EC 2.3.1.16). Catalysed by acetyl-CoA acyltransferase: RBB75_01350.
  Acetoacetyl-CoA <=> Acetyl-CoA. 2 Acetyl-CoA <=> CoA + Acetoacetyl-CoA (R00238, EC 2.3.1.16). Catalysed by acetyl-CoA acyltransferase: RBB75_01350.
  Acetyl-CoA <=> Malonyl-CoA. ATP + Acetyl-CoA + HCO3- <=> ADP + Orthophosphate + Malonyl-CoA (R00742, EC 6.4.1.2). Catalysed by acetyl-CoA carboxylase, biotin carboxylase subunit: RBB75_06890; acetyl-CoA carboxylase carboxyl transferase subunit beta: accD (RBB75_07315); acetyl-CoA carboxylase biotin carboxyl carrier protein: accB (RBB75_16675).
  Malonyl-CoA + Acyl-carrier protein <=> Malonyl-[acyl-carrier protein]. Malonyl-CoA + Acyl-carrier protein <=> CoA + Malonyl-[acyl-carrier protein] (R01626, EC 2.3.1.39). Catalysed by [acyl-carrier-protein] S-malonyltransferase: fabD (RBB75_05285).
  3-Oxo-OPC8-CoA <=> OPC6-CoA. OPC6-CoA + Acetyl-CoA <=> CoA + 3-Oxo-OPC8-CoA (R07891, EC 2.3.1.16). Catalysed by acetyl-CoA acyltransferase: RBB75_01350.
  3-Oxo-OPC6-CoA <=> OPC4-CoA. OPC4-CoA + Acetyl-CoA <=> CoA + 3-Oxo-OPC6-CoA (R07895, EC 2.3.1.16). Catalysed by acetyl-CoA acyltransferase: RBB75_01350.
  3-Oxo-OPC4-CoA <=> (+)-7-Isojasmonic acid CoA. (+)-7-Isojasmonic acid CoA + Acetyl-CoA <=> CoA + 3-Oxo-OPC4-CoA (R07899, EC 2.3.1.16). Catalysed by acetyl-CoA acyltransferase: RBB75_01350.
  D-Fructose 1,6-bisphosphate <=> D-Fructose 6-phosphate. D-Fructose 1,6-bisphosphate + H2O <=> D-Fructose 6-phosphate + Orthophosphate (R00762, EC 3.1.3.11). Catalysed by fructose-1,6-bisphosphatase I: fbp (RBB75_02430).
  6-(Hydroxymethyl)-7,8-dihydropterin <=> 6-Hydroxymethyl-7,8-dihydropterin diphosphate. ATP + 6-(Hydroxymethyl)-7,8-dihydropterin <=> AMP + 6-Hydroxymethyl-7,8-dihydropterin diphosphate (R03503, EC 2.7.6.3). Catalysed by 2-amino-4-hydroxy-6-hydroxymethyldihydropteridine diphosphokinase: folK (RBB75_07045).
  6-(Hydroxymethyl)-7,8-dihydropterin <=> Dihydropteroate. 6-(Hydroxymethyl)-7,8-dihydropterin + 4-Aminobenzoate <=> Dihydropteroate + H2O (R03066, EC 2.5.1.15). Catalysed by dihydropteroate synthase: folP (RBB75_08845).
  6-Hydroxymethyl-7,8-dihydropterin diphosphate <=> Dihydropteroate. 6-Hydroxymethyl-7,8-dihydropterin diphosphate + 4-Aminobenzoate <=> Diphosphate + Dihydropteroate (R03067, EC 2.5.1.15). Catalysed by dihydropteroate synthase: folP.
  5'-Methylthioadenosine <=> S-Methyl-5-thio-D-ribose 1-phosphate. 5'-Methylthioadenosine + Orthophosphate <=> Adenine + S-Methyl-5-thio-D-ribose 1-phosphate (R01402, EC 2.4.2.28). Catalysed by 5'-methylthioadenosine phosphorylase: mtnP (RBB75_13070); purine-nucleoside/S-methyl-5'-thioadenosine phosphorylase / adenosine deaminase: pgeF (RBB75_02105).
  S-Methyl-5-thio-D-ribose 1-phosphate <=> S-Methyl-5-thio-D-ribulose 1-phosphate (R04420, EC 5.3.1.23). Catalysed by methylthioribose-1-phosphate isomerase: mtnA (RBB75_14805).
  Cobalt-precorrin 4 <=> Cobalt-precorrin 5A. Cobalt-precorrin 4 + S-Adenosyl-L-methionine <=> Cobalt-precorrin 5A + S-Adenosyl-L-homocysteine (R05810, EC 2.1.1.271). Catalysed by precorrin-4/cobalt-precorrin-4 C11-methyltransferase: cobM (RBB75_17245).
  Cobalt-dihydro-precorrin 6 <=> Cobalt-precorrin 7. Cobalt-dihydro-precorrin 6 + S-Adenosyl-L-methionine <=> Cobalt-precorrin 7 + S-Adenosyl-L-homocysteine + CO2 (R07774, EC 2.1.1.196). Catalysed by precorrin-6B C5,15-methyltransferase / cobalt-precorrin-6B C5,C15-methyltransferase: cbiE (RBB75_17235).
  Cobalt-precorrin 7 <=> Cobalt-precorrin 8. Cobalt-precorrin 7 + S-Adenosyl-L-methionine <=> Cobalt-precorrin 8 + S-Adenosyl-L-homocysteine (R07775, EC 2.1.1.289). Catalysed by precorrin-6B C5,15-methyltransferase / cobalt-precorrin-6B C5,C15-methyltransferase: cbiE.
  15-cis-Phytoene <=> all-trans-Phytofluene. 15-cis-Phytoene + Acceptor <=> all-trans-Phytofluene + Reduced acceptor (R09692, EC 1.3.99.28, 1.3.99.29, 1.3.99.31). Catalysed by phytoene desaturase: crtI (RBB75_19235).
  all-trans-Phytofluene <=> all-trans-zeta-Carotene. all-trans-Phytofluene + Acceptor <=> all-trans-zeta-Carotene + Reduced acceptor (R04787, EC 1.3.99.28, 1.3.99.29, 1.3.99.31). Catalysed by phytoene desaturase: crtI.
  all-trans-zeta-Carotene <=> all-trans-Neurosporene. all-trans-zeta-Carotene + Reduced acceptor + Oxygen <=> all-trans-Neurosporene + 2 H2O + Acceptor (R04798, EC 1.3.99.26, 1.3.99.28, 1.3.99.31). Catalysed by phytoene desaturase: crtI.
  all-trans-Neurosporene <=> Lycopene. all-trans-Neurosporene + Reduced acceptor + Oxygen <=> Lycopene + Acceptor + 2 H2O (R04800, EC 1.3.99.26, 1.3.99.31). Catalysed by phytoene desaturase: crtI.
  D-Fructose 6-phosphate <=> D-Fructose 1,6-bisphosphate. ATP + D-Fructose 6-phosphate <=> ADP + D-Fructose 1,6-bisphosphate (R00756, EC 2.7.1.11). Catalysed by ATP-dependent phosphofructokinase / diphosphate-dependent phosphofructokinase: RBB75_16650.
  (1R,6R)-6-Hydroxy-2-succinylcyclohexa-2,4-diene-1-carboxylate <=> 2-Succinylbenzoate. 2-Succinylbenzoate + H2O <=> (1R,6R)-6-Hydroxy-2-succinylcyclohexa-2,4-diene-1-carboxylate (R04031, EC 4.2.1.113). Catalysed by o-succinylbenzoate synthase: menC (RBB75_15710).
  L-2-Aminoadipate 6-semialdehyde <=> L-2-Aminoadipate (R13037). Catalysed by L-aminoadipate-semialdehyde dehydrogenase: RBB75_08695.
  Precorrin 3A <=> Precorrin 3B. Precorrin 3A + Oxygen + NADH + H+ <=> Precorrin 3B + NAD+ + H2O (R05217, EC 1.14.13.83). Catalysed by precorrin-3B synthase: cobG (RBB75_17220).
  Precorrin 4 <=> Precorrin 5. S-Adenosyl-L-methionine + Precorrin 4 <=> S-Adenosyl-L-homocysteine + Precorrin 5 (R05181, EC 2.1.1.133). Catalysed by precorrin-4/cobalt-precorrin-4 C11-methyltransferase: cobM.
  Precorrin 5 <=> Precorrin 6X. Precorrin 6X + Acetate + S-Adenosyl-L-homocysteine <=> Precorrin 5 + S-Adenosyl-L-methionine + H2O (R05219, EC 2.1.1.152). Catalysed by precorrin-6A synthase: cobF (RBB75_17255).
  Precorrin 6Y <=> Precorrin 8X. 2 S-Adenosyl-L-methionine + Precorrin 6Y <=> 2 S-Adenosyl-L-homocysteine + Precorrin 8X + CO2 (R05149, EC 2.1.1.132). Catalysed by precorrin-6B C5,15-methyltransferase / cobalt-precorrin-6B C5,C15-methyltransferase: cbiE.
  Glycine <=> L-Serine. 5,10-Methylenetetrahydrofolate + Glycine + H2O <=> Tetrahydrofolate + L-Serine (R00945, EC 2.1.2.1). Catalysed by glycine hydroxymethyltransferase: glyA (RBB75_07370).
  Guanosine <=> alpha-D-Ribose 1-phosphate. Guanosine + Orthophosphate <=> Guanine + alpha-D-Ribose 1-phosphate (R02147, EC 2.4.2.1). Catalysed by purine-nucleoside phosphorylase: RBB75_16360; purine-nucleoside/S-methyl-5'-thioadenosine phosphorylase / adenosine deaminase: pgeF.
  GTP <=> 2,5-Diamino-6-(5-phospho-D-ribosylamino)pyrimidin-4(3H)-one. GTP + 4 H2O <=> Formate + 2,5-Diamino-6-(5-phospho-D-ribosylamino)pyrimidin-4(3H)-one + 2 Orthophosphate (R00425, EC 3.5.4.25). Catalysed by GTP cyclohydrolase II: ribA (RBB75_11655), ribA (RBB75_20010); 3,4-dihydroxy 2-butanone 4-phosphate synthase / GTP cyclohydrolase II: ribB (RBB75_18000).
  2,5-Diamino-6-(5-phospho-D-ribosylamino)pyrimidin-4(3H)-one <=> 5-Amino-6-(5'-phosphoribosylamino)uracil. 2,5-Diamino-6-(5-phospho-D-ribosylamino)pyrimidin-4(3H)-one + H2O <=> 5-Amino-6-(5'-phosphoribosylamino)uracil + Ammonia (R03459, EC 3.5.4.26). Catalysed by diaminohydroxyphosphoribosylaminopyrimidine deaminase / 5-amino-6-(5-phosphoribosylamino)uracil reductase: ribD (RBB75_00930).
  5-Amino-6-(5'-phosphoribosylamino)uracil <=> 5-Amino-6-(5'-phospho-D-ribitylamino)uracil. 5-Amino-6-(5'-phospho-D-ribitylamino)uracil + NADP+ <=> 5-Amino-6-(5'-phosphoribosylamino)uracil + NADPH + H+ (R03458, EC 1.1.1.193). Catalysed by diaminohydroxyphosphoribosylaminopyrimidine deaminase / 5-amino-6-(5-phosphoribosylamino)uracil reductase: ribD.
  D-Ribulose 5-phosphate <=> L-3,4-Dihydroxybutan-2-one 4-phosphate. D-Ribulose 5-phosphate <=> L-3,4-Dihydroxybutan-2-one 4-phosphate + Formate (R07281, EC 4.1.99.12). Catalysed by 3,4-dihydroxy 2-butanone 4-phosphate synthase / GTP cyclohydrolase II: ribB.
  5-Amino-6-(1-D-ribitylamino)uracil + L-3,4-Dihydroxybutan-2-one 4-phosphate <=> 6,7-Dimethyl-8-(D-ribityl)lumazine. 5-Amino-6-(1-D-ribitylamino)uracil + L-3,4-Dihydroxybutan-2-one 4-phosphate <=> 6,7-Dimethyl-8-(D-ribityl)lumazine + 2 H2O + Orthophosphate (R04457, EC 2.5.1.78). Catalysed by 6,7-dimethyl-8-ribityllumazine synthase: ribH (RBB75_12140).
  Demethylmenaquinol <=> Menaquinol. Demethylmenaquinol + S-Adenosyl-L-methionine <=> Menaquinol + S-Adenosyl-L-homocysteine (R09736, EC 2.1.1.163). Catalysed by demethylmenaquinone methyltransferase / 2-methoxy-6-polyprenyl-1,4-benzoquinol methylase: ubiE (RBB75_02265).
  2-Methoxy-6-all-trans-polyprenyl-1,4-benzoquinol <=> 5-Methoxy-2-methyl-3-(all-trans-polyprenyl)benzene-1,4-diol. S-Adenosyl-L-methionine + 2-Methoxy-6-all-trans-polyprenyl-1,4-benzoquinol <=> S-Adenosyl-L-homocysteine + 5-Methoxy-2-methyl-3-(all-trans-polyprenyl)benzene-1,4-diol (R09737, EC 2.1.1.201). Catalysed by demethylmenaquinone methyltransferase / 2-methoxy-6-polyprenyl-1,4-benzoquinol methylase: ubiE.
  L-Aspartate <=> 4-Phospho-L-aspartate. ATP + L-Aspartate <=> ADP + 4-Phospho-L-aspartate (R00480, EC 2.7.2.4). Catalysed by aspartate kinase: lysC (RBB75_12625).
  LL-2,6-Diaminoheptanedioate <=> meso-2,6-Diaminoheptanedioate (R02735, EC 5.1.1.7). Catalysed by diaminopimelate epimerase: dapF (RBB75_13085).
  meso-2,6-Diaminoheptanedioate <=> L-Lysine. meso-2,6-Diaminoheptanedioate <=> L-Lysine + CO2 (R00451, EC 4.1.1.20). Catalysed by diaminopimelate decarboxylase: lysA (RBB75_18610).
  beta-D-Glucuronoside <=> D-Glucuronate. H2O + beta-D-Glucuronoside <=> D-Glucuronate + Alcohol (R01478, EC 3.2.1.31). Catalysed by beta-glucuronidase: RBB75_09025.
  D-Xylulose <=> D-Xylulose 5-phosphate. ATP + D-Xylulose <=> ADP + D-Xylulose 5-phosphate (R01639, EC 2.7.1.17). Catalysed by xylulokinase: xylB (RBB75_00475).
  N-Succinyl-2-L-amino-6-oxoheptanedioate <=> N-Succinyl-LL-2,6-diaminoheptanedioate. N-Succinyl-LL-2,6-diaminoheptanedioate + 2-Oxoglutarate <=> N-Succinyl-2-L-amino-6-oxoheptanedioate + L-Glutamate (R04475, EC 2.6.1.17). Catalysed by acetylornithine/N-succinyldiaminopimelate aminotransferase: RBB75_16600.
  L-Homoserine <=> O-Succinyl-L-homoserine. Succinyl-CoA + L-Homoserine <=> CoA + O-Succinyl-L-homoserine (R01777, EC 2.3.1.46). Catalysed by homoserine O-acetyltransferase/O-succinyltransferase: RBB75_01710.
  L-Homoserine <=> O-Phospho-L-homoserine. ATP + L-Homoserine <=> ADP + O-Phospho-L-homoserine (R01771, EC 2.7.1.39). Catalysed by homoserine kinase: thrB (RBB75_01250).
  L-Homocysteine <=> L-Methionine. 5-Methyltetrahydrofolate + L-Homocysteine <=> Tetrahydrofolate + L-Methionine (R00946, EC 2.1.1.13). Catalysed by 5-methyltetrahydrofolate--homocysteine methyltransferase: metH (RBB75_19435).
  (GlcA)2 (GlcNAc)1 (S)1 <=> (GlcA)1 (GlcNAc)1 (S)1. G13040 + H2O <=> G09660 + D-Glucuronate (R07818, EC 3.2.1.31). Catalysed by beta-glucuronidase: RBB75_09025.
  3-Oxoadipyl-CoA <=> Succinyl-CoA. Succinyl-CoA + Acetyl-CoA <=> CoA + 3-Oxoadipyl-CoA (R00829, EC 2.3.1.16). Catalysed by acetyl-CoA acyltransferase: RBB75_01350.
  Coproporphyrinogen III <=> Coproporphyrin III. Coproporphyrinogen III + 3 Oxygen <=> Coproporphyrin III + 3 Hydrogen peroxide (R04178, EC 1.3.3.15). Catalysed by protoporphyrinogen/coproporphyrinogen III oxidase: hemG.
  L-Leucine <=> 4-Methyl-2-oxopentanoate. L-Leucine + 2-Oxoglutarate <=> 4-Methyl-2-oxopentanoate + L-Glutamate (R01090, EC 2.6.1.42). Catalysed by branched-chain amino acid aminotransferase: RBB75_03685.
  (S)-3-Hydroxy-3-methylglutaryl-CoA <=> Acetoacetate. (S)-3-Hydroxy-3-methylglutaryl-CoA <=> Acetyl-CoA + Acetoacetate (R01360, EC 4.1.3.4). Catalysed by hydroxymethylglutaryl-CoA lyase: RBB75_14590.
  D-Fructose 6-phosphate <=> D-Mannose 6-phosphate. D-Mannose 6-phosphate <=> D-Fructose 6-phosphate (R00772, EC 5.3.1.8). Catalysed by mannose-6-phosphate isomerase: RBB75_15305.
  Oxaloacetate <=> L-Aspartate. L-Aspartate + 2-Oxoglutarate <=> Oxaloacetate + L-Glutamate (R00355, EC 2.6.1.1). Catalysed by aspartate aminotransferase: RBB75_13000.
  N-Acetyl-L-citrulline <=> L-Citrulline. N-Acetyl-L-citrulline + H2O <=> Acetate + L-Citrulline (R09107, EC 3.5.1.16). Catalysed by acetylornithine deacetylase: RBB75_17675.
  Indoleglycerol phosphate <=> Indole. Indoleglycerol phosphate <=> Indole + D-Glyceraldehyde 3-phosphate (R02340, EC 4.2.1.20). Catalysed by tryptophan synthase alpha chain: trpA (RBB75_09265).
  Pantetheine 4'-phosphate <=> Dephospho-CoA. ATP + Pantetheine 4'-phosphate <=> Diphosphate + Dephospho-CoA (R03035, EC 2.7.7.3). Catalysed by pantetheine-phosphate adenylyltransferase: coaD (RBB75_12995).
  Acetate <=> Acetyl-CoA. ATP + Acetate + CoA <=> AMP + Diphosphate + Acetyl-CoA (R00235, EC 6.2.1.1). Catalysed by acetyl-CoA synthetase: acs (RBB75_00605).
  Pyridoxine phosphate <=> Pyridoxal phosphate. Pyridoxine phosphate + Oxygen <=> Hydrogen peroxide + Pyridoxal phosphate (R00278, EC 1.4.3.5). Catalysed by pyridoxamine 5'-phosphate oxidase: pdxH (RBB75_16075).
  Adenosine <=> Inosine. Adenosine + H2O <=> Inosine + Ammonia (R01560, EC 3.5.4.4). Catalysed by purine-nucleoside/S-methyl-5'-thioadenosine phosphorylase / adenosine deaminase: pgeF.
  Inosine <=> Hypoxanthine. Inosine + Orthophosphate <=> Hypoxanthine + alpha-D-Ribose 1-phosphate (R01863, EC 2.4.2.1). Catalysed by purine-nucleoside phosphorylase: RBB75_16360; purine-nucleoside/S-methyl-5'-thioadenosine phosphorylase / adenosine deaminase: pgeF.
  N-Carbamoyl-L-aspartate <=> (S)-Dihydroorotate. (S)-Dihydroorotate + H2O <=> N-Carbamoyl-L-aspartate (R01993, EC 3.5.2.3). Catalysed by dihydroorotase: RBB75_05675.
  Orotidine 5'-phosphate <=> UMP. Orotidine 5'-phosphate <=> UMP + CO2 (R00965, EC 4.1.1.23). Catalysed by orotidine-5'-phosphate decarboxylase: pyrF (RBB75_17725).
  Urate <=> 5-Hydroxyisourate. Urate + Oxygen + H2O <=> 5-Hydroxyisourate + Hydrogen peroxide (R02106, EC 1.7.3.3). Catalysed by urate oxidase: pucL (RBB75_13730).
  5-Hydroxyisourate <=> 5-Hydroxy-2-oxo-4-ureido-2,5-dihydro-1H-imidazole-5-carboxylate. 5-Hydroxyisourate + H2O <=> 5-Hydroxy-2-oxo-4-ureido-2,5-dihydro-1H-imidazole-5-carboxylate (R06601, EC 3.5.2.17). Catalysed by 5-hydroxyisourate hydrolase: uraH (RBB75_13735).
  (S)-Allantoin <=> Allantoate. (S)-Allantoin + H2O <=> Allantoate (R02425, EC 3.5.2.5). Catalysed by allantoinase: allB (RBB75_13745).
  7,8-Dihydroneopterin 3'-triphosphate <=> 6-Pyruvoyltetrahydropterin. 7,8-Dihydroneopterin 3'-triphosphate <=> 6-Pyruvoyltetrahydropterin + Triphosphate (R04286, EC 4.2.3.12). Catalysed by 6-pyruvoyltetrahydropterin/6-carboxytetrahydropterin synthase: RBB75_15925.
  3-[(1-Carboxyvinyl)oxy]benzoate <=> 6-Amino-6-deoxyfutalosine. S-Adenosyl-L-methionine + 3-[(1-Carboxyvinyl)oxy]benzoate + H2O <=> 6-Amino-6-deoxyfutalosine + L-Methionine + HCO3- (R10667, EC 2.5.1.120). Catalysed by aminodeoxyfutalosine synthase: mqnE (RBB75_20145).
  6-Amino-6-deoxyfutalosine <=> Futalosine. 6-Amino-6-deoxyfutalosine + H2O <=> Futalosine + Ammonia (R10695, EC 3.5.4.40). Catalysed by aminodeoxyfutalosine deaminase: add (RBB75_10230).
  Chorismate <=> Anthranilate. Chorismate + Ammonia <=> Anthranilate + Pyruvate + H2O (R00985, EC 4.1.3.27). Catalysed by anthranilate synthase component I: trpE (RBB75_12385).
  Chorismate <=> Anthranilate. Chorismate + L-Glutamine <=> Anthranilate + Pyruvate + L-Glutamate (R00986, EC 4.1.3.27). Catalysed by anthranilate synthase component I: trpE.
  1-(2-Carboxyphenylamino)-1-deoxy-D-ribulose 5-phosphate <=> Indoleglycerol phosphate. 1-(2-Carboxyphenylamino)-1-deoxy-D-ribulose 5-phosphate <=> Indoleglycerol phosphate + CO2 + H2O (R03508, EC 4.1.1.48). Catalysed by indole-3-glycerol phosphate synthase: trpC (RBB75_06500).
  Indoleglycerol phosphate <=> L-Tryptophan. L-Serine + Indoleglycerol phosphate <=> L-Tryptophan + D-Glyceraldehyde 3-phosphate + H2O (R02722, EC 4.2.1.20). Catalysed by tryptophan synthase alpha chain: trpA.
  (2R)-3-Sulfolactate <=> 3-Sulfopyruvate. (2R)-3-Sulfolactate + NAD+ <=> 3-Sulfopyruvate + NADH + H+ (R07136, EC 1.1.1.37). Catalysed by malate dehydrogenase: mdh.
  L-Tyrosine <=> 3-(4-Hydroxyphenyl)pyruvate. L-Tyrosine + 2-Oxoglutarate <=> 3-(4-Hydroxyphenyl)pyruvate + L-Glutamate (R00734, EC 2.6.1.1, 2.6.1.9). Catalysed by aspartate aminotransferase: RBB75_13000; histidinol-phosphate aminotransferase: hisC.
  Homogentisate <=> 4-Maleylacetoacetate. Homogentisate + Oxygen <=> 4-Maleylacetoacetate (R02519, EC 1.13.11.5). Catalysed by homogentisate 1,2-dioxygenase: hmgA (RBB75_13705).
  4-Fumarylacetoacetate <=> Acetoacetate + Fumarate. Acetoacetate + Fumarate <=> 4-Fumarylacetoacetate + H2O (R01364, EC 3.7.1.2). Catalysed by fumarylacetoacetase: fahA (RBB75_16015).
  Dephospho-CoA <=> CoA. ATP + Dephospho-CoA <=> ADP + CoA (R00130, EC 2.7.1.24). Catalysed by dephospho-CoA kinase: coaE (RBB75_05425).
  L-Ribulose 5-phosphate <=> D-Xylulose 5-phosphate (R05850, EC 5.1.3.4). Catalysed by L-ribulose-5-phosphate 4-epimerase: araD (RBB75_00230).
  D-Galacturonate <=> D-Tagaturonate (R01983, EC 5.3.1.12). Catalysed by glucuronate isomerase: uxaC.
  GTP <=> (8S)-3',8-Cyclo-7,8-dihydroguanosine 5'-triphosphate. GTP + S-Adenosyl-L-methionine + Reduced acceptor <=> (8S)-3',8-Cyclo-7,8-dihydroguanosine 5'-triphosphate + 5'-Deoxyadenosine + L-Methionine + Acceptor (R09394, EC 4.1.99.22). Catalysed by GTP 3',8-cyclase: moaA (RBB75_10670).
  (8S)-3',8-Cyclo-7,8-dihydroguanosine 5'-triphosphate <=> Precursor Z. (8S)-3',8-Cyclo-7,8-dihydroguanosine 5'-triphosphate + H2O <=> Precursor Z + Diphosphate (R11372, EC 4.6.1.17). Catalysed by cyclic pyranopterin monophosphate synthase: moaC (RBB75_03455).
  L-Histidine <=> Hercynine. L-Histidine + 3 S-Adenosyl-L-methionine + H+ <=> Hercynine + 3 S-Adenosyl-L-homocysteine (R01169, EC 2.1.1.44). Catalysed by L-histidine Nalpha-methyltransferase: egtD (RBB75_03460).
  L-Arginine <=> Agmatine. L-Arginine <=> Agmatine + CO2 (R00566, EC 4.1.1.19). Catalysed by arginine decarboxylase: RBB75_17895.
  (S)-1-Pyrroline-5-carboxylate <=> L-Proline. L-Proline + NADP+ <=> (S)-1-Pyrroline-5-carboxylate + NADPH + H+ (R01251, EC 1.5.1.2). Catalysed by pyrroline-5-carboxylate reductase: proC (RBB75_01295).
  Sulfate <=> Adenylyl sulfate. ATP + Sulfate <=> Diphosphate + Adenylyl sulfate (R00529, EC 2.7.7.4). Catalysed by sulfate adenylyltransferase subunit 1: cysN (RBB75_10170); sulfate adenylyltransferase subunit 2: cysD (RBB75_10165).
  Sulfite <=> Hydrogen sulfide. Hydrogen sulfide + 3 NADP+ + 3 H2O <=> Sulfite + 3 NADPH + 3 H+ (R00858, EC 1.8.1.2). Catalysed by sulfite reductase (NADPH) flavoprotein alpha-component: RBB75_12040.
  (S)-1-Pyrroline-5-carboxylate <=> L-Proline. L-Proline + NAD+ <=> (S)-1-Pyrroline-5-carboxylate + NADH + H+ (R01248, EC 1.5.1.2). Catalysed by pyrroline-5-carboxylate reductase: proC.
  4-Amino-5-hydroxymethyl-2-methylpyrimidine <=> 4-Amino-2-methyl-5-(phosphooxymethyl)pyrimidine. ATP + 4-Amino-5-hydroxymethyl-2-methylpyrimidine <=> ADP + 4-Amino-2-methyl-5-(phosphooxymethyl)pyrimidine (R03471, EC 2.7.1.49). Catalysed by hydroxymethylpyrimidine/phosphomethylpyrimidine kinase: thiD.
  Sedoheptulose 7-phosphate <=> D-glycero-alpha-D-manno-Heptose 7-phosphate (R09769, EC 5.3.1.28). Catalysed by D-sedoheptulose 7-phosphate isomerase: RBB75_20185.
  3-Phospho-D-glycerate <=> 3-Phosphonooxypyruvate. 3-Phospho-D-glycerate + NAD+ <=> 3-Phosphonooxypyruvate + NADH + H+ (R01513, EC 1.1.1.95). Catalysed by D-3-phosphoglycerate dehydrogenase / 2-oxoglutarate reductase: serA (RBB75_05570).
  Prephenate <=> Phenylpyruvate. Prephenate <=> Phenylpyruvate + H2O + CO2 (R01373, EC 4.2.1.51). Catalysed by prephenate dehydratase: pheA (RBB75_03095).
  Phenylpyruvate <=> L-Phenylalanine. L-Phenylalanine + 2-Oxoglutarate <=> Phenylpyruvate + L-Glutamate (R00694, EC 2.6.1.1, 2.6.1.9). Catalysed by aspartate aminotransferase: RBB75_13000; histidinol-phosphate aminotransferase: hisC.
  CDP-diacylglycerol <=> Phosphatidylserine. CDP-diacylglycerol + L-Serine <=> CMP + Phosphatidylserine (R01800, EC 2.7.8.8). Catalysed by CDP-diacylglycerol---serine O-phosphatidyltransferase: pssA (RBB75_02715).
  12,18-Didecarboxysiroheme <=> Fe-coproporphyrin III (R12001). Catalysed by Fe-coproporphyrin III synthase: RBB75_11610.
  L-Arogenate <=> L-Phenylalanine. L-Arogenate <=> L-Phenylalanine + H2O + CO2 (R00691, EC 4.2.1.51). Catalysed by prephenate dehydratase: pheA.
  L-Glutamate 5-semialdehyde <=> L-Glutamate. L-Glutamate 5-semialdehyde + NADP+ + H2O <=> L-Glutamate + NADPH + H+ (R13148, EC 1.2.1.88). Catalysed by 1-pyrroline-5-carboxylate dehydrogenase: pruA (RBB75_19960).
  O-Acetyl-L-serine + Hydrogen sulfide <=> L-Cysteine. O-Acetyl-L-serine + Hydrogen sulfide <=> L-Cysteine + Acetate (R00897, EC 2.5.1.47). Catalysed by cysteine synthase: cysK (RBB75_01520), cysK (RBB75_09190).
  N-Acylsphingosine <=> Glucosylceramide. UDP-glucose + N-Acylsphingosine <=> UDP + Glucosylceramide (R01497, EC 2.4.1.80). Catalysed by ceramide glucosyltransferase: RBB75_01820, hpnI (RBB75_07185).
  Ubiquinone + NADH + H+ => Ubiquinol + NAD+. Ubiquinone + NADH + H+ + 4 H+ <=> Ubiquinol + NAD+ + 4 H+ (R11945, EC 7.1.1.2). Catalysed by NADH-quinone oxidoreductase subunit D: nuoD (RBB75_15615); NADH-quinone oxidoreductase subunit E: RBB75_15605; NADH-quinone oxidoreductase subunit F: nuoF (RBB75_15600); NADH-quinone oxidoreductase subunit H: nuoH (RBB75_15585); NADH-quinone oxidoreductase subunit I: nuoI (RBB75_19445); NADH-quinone oxidoreductase subunit K: nuoK (RBB75_15575); NADH-quinone oxidoreductase subunit L: nuoL (RBB75_15570); NADH-quinone oxidoreductase subunit M: RBB75_15565; NADH-quinone oxidoreductase subunit N: RBB75_15560.
  D-Ribose 5-phosphate + D-Glyceraldehyde 3-phosphate + L-Glutamine <=> Pyridoxal phosphate. D-Ribose 5-phosphate + D-Glyceraldehyde 3-phosphate + L-Glutamine <=> Pyridoxal phosphate + L-Glutamate + 3 H2O + Orthophosphate (R10089, EC 4.3.3.6). Catalysed by pyridoxal 5'-phosphate synthase pdxS subunit: pdxS (RBB75_18055); pyridoxal 5'-phosphate synthase pdxT subunit: pdxT (RBB75_18075).
  2-Oxoadipate <=> Glutaryl-CoA. 2-Oxoadipate + CoA + NAD+ <=> Glutaryl-CoA + CO2 + NADH + H+ (R01933, EC 1.2.1.-). Catalysed by dihydrolipoyl dehydrogenase: lpdA.
  Malonyl-[acyl-carrier protein] + Hexadecanoyl-[acp] <=> 3-Oxostearoyl-[acp]. Hexadecanoyl-[acp] + Malonyl-[acyl-carrier protein] <=> 3-Oxostearoyl-[acp] + Acyl-carrier protein + CO2 (R07762, EC 2.3.1.179). Catalysed by 3-oxoacyl-[acyl-carrier-protein] synthase II: fabF.
  3-Oxostearoyl-[acp] <=> (3R)-3-Hydroxyoctadecanoyl-[acyl-carrier protein]. 3-Oxostearoyl-[acp] + NADPH + H+ <=> (3R)-3-Hydroxyoctadecanoyl-[acyl-carrier protein] + NADP+ (R07763, EC 1.1.1.100). Catalysed by 3-oxoacyl-[acyl-carrier protein] reductase: RBB75_09200.
  (3R)-3-Hydroxyoctadecanoyl-[acyl-carrier protein] <=> (2E)-Octadecenoyl-[acp]. (3R)-3-Hydroxyoctadecanoyl-[acyl-carrier protein] <=> (2E)-Octadecenoyl-[acp] + H2O (R07764, EC 2.3.1.-, 4.2.1.-). Catalysed by 3-hydroxyacyl-[acyl-carrier-protein] dehydratase: fabZ.
  Pantetheine 4'-phosphate <=> Dephospho-CoA. Dephospho-CoA + H2O <=> Pantetheine 4'-phosphate + AMP (R03036, EC 3.6.1.9). Catalysed by nucleoside triphosphate diphosphatase: mazG (RBB75_15700).
  Acetoacetyl-CoA <=> Acetoacetate. Succinyl-CoA + Acetoacetate <=> Succinate + Acetoacetyl-CoA (R00410, EC 2.8.3.5). Catalysed by 3-oxoacid CoA-transferase subunit A: RBB75_12020.
  Propanoyl-CoA <=> 2-Methylacetoacetyl-CoA. Propanoyl-CoA + Acetyl-CoA <=> CoA + 2-Methylacetoacetyl-CoA (R00927, EC 2.3.1.16). Catalysed by acetyl-CoA acyltransferase: RBB75_01350.
  L-Glutamate <=> L-Glutamine. L-Glutamine + H2O <=> L-Glutamate + Ammonia (R00256, EC 3.5.1.2, 6.3.5.5). Catalysed by carbamoyl-phosphate synthase large subunit: carB; carbamoyl-phosphate synthase small subunit: carA; phosphoribosylformylglycinamidine synthase subunit PurQ / glutaminase: purQ.
  L-Glutamate <=> D-Glutamate (R00260, EC 5.1.1.3). Catalysed by glutamate racemase: murI (RBB75_01555).
  L-Glutamate <=> (S)-1-Pyrroline-5-carboxylate. (S)-1-Pyrroline-5-carboxylate + NAD+ + 2 H2O <=> L-Glutamate + NADH + H+ (R00707, EC 1.2.1.88). Catalysed by 1-pyrroline-5-carboxylate dehydrogenase: pruA.
  (4R)-4-Hydroxy-2-oxoglutarate <=> L-erythro-4-Hydroxyglutamate. L-erythro-4-Hydroxyglutamate + 2-Oxoglutarate <=> (4R)-4-Hydroxy-2-oxoglutarate + L-Glutamate (R05052, EC 2.6.1.1). Catalysed by aspartate aminotransferase: RBB75_13000.
  L-erythro-4-Hydroxyglutamate <=> L-1-Pyrroline-3-hydroxy-5-carboxylate. L-1-Pyrroline-3-hydroxy-5-carboxylate + NAD+ + 2 H2O <=> L-erythro-4-Hydroxyglutamate + NADH + H+ (R04444, EC 1.2.1.88). Catalysed by 1-pyrroline-5-carboxylate dehydrogenase: pruA.
  L-erythro-4-Hydroxyglutamate <=> L-1-Pyrroline-3-hydroxy-5-carboxylate. L-1-Pyrroline-3-hydroxy-5-carboxylate + NADP+ + 2 H2O <=> L-erythro-4-Hydroxyglutamate + NADPH + H+ (R04445, EC 1.2.1.88). Catalysed by 1-pyrroline-5-carboxylate dehydrogenase: pruA.
  L-erythro-4-Hydroxyglutamate <=> L-4-Hydroxyglutamate semialdehyde. L-erythro-4-Hydroxyglutamate + NADH + H+ <=> L-4-Hydroxyglutamate semialdehyde + NAD+ + H2O (R05051, EC 1.2.1.88). Catalysed by 1-pyrroline-5-carboxylate dehydrogenase: pruA.
  Glycine <=> L-Threonine. L-Threonine <=> Glycine + Acetaldehyde (R00751, EC 4.1.2.48). Catalysed by threonine aldolase: RBB75_16840.
  L-Threonine <=> L-2-Amino-3-oxobutanoic acid. L-Threonine + NAD+ <=> L-2-Amino-3-oxobutanoic acid + NADH + H+ (R01465, EC 1.1.1.103). Catalysed by threonine 3-dehydrogenase: tdh (RBB75_16535).
  Acetate <=> Acetyl adenylate. ATP + Acetate <=> Diphosphate + Acetyl adenylate (R00316, EC 6.2.1.1). Catalysed by acetyl-CoA synthetase: acs.
  Acetyl adenylate <=> Acetyl-CoA. Acetyl adenylate + CoA <=> AMP + Acetyl-CoA (R00236, EC 6.2.1.1). Catalysed by acetyl-CoA synthetase: acs.
  Acetaldehyde <=> Acetate. Acetaldehyde + NADP+ + H2O <=> Acetate + NADPH + H+ (R00711, EC 1.2.1.-). Catalysed by aldehyde dehydrogenase: RBB75_14200.
  Pyruvate <=> Acetyl-CoA. Pyruvate + CoA + NAD+ <=> Acetyl-CoA + CO2 + NADH + H+ (R00209, EC 1.2.1.104). Catalysed by pyruvate dehydrogenase E1 component subunit alpha: RBB75_19505; pyruvate dehydrogenase E1 component: aceE (RBB75_19500); dihydrolipoyl dehydrogenase: lpdA.
  L-Cysteate <=> 3-Sulfopyruvate. L-Cysteate + 2-Oxoglutarate <=> 3-Sulfopyruvate + L-Glutamate (R02433, EC 2.6.1.1). Catalysed by aspartate aminotransferase: RBB75_13000.
  D-Alanine <=> D-Alanyl-D-alanine. ATP + 2 D-Alanine <=> ADP + Orthophosphate + D-Alanyl-D-alanine (R01150, EC 6.3.2.4). Catalysed by D-alanine-D-alanine ligase: RBB75_09235.
  Pyruvate <=> Mercaptopyruvate. Mercaptopyruvate + Thioredoxin <=> Hydrogen sulfide + Pyruvate + Thioredoxin disulfide (R03105, EC 2.8.1.2). Catalysed by thiosulfate/3-mercaptopyruvate sulfurtransferase: sseA (RBB75_02535).
  Pyruvate <=> Acetate. Pyruvate + Ubiquinone + H2O <=> Acetate + Ubiquinol + CO2 (R03145, EC 1.2.5.1). Catalysed by pyruvate dehydrogenase (quinone): poxB (RBB75_07110).
  3-Sulfinylpyruvate <=> 3-Sulfino-L-alanine. 3-Sulfino-L-alanine + 2-Oxoglutarate <=> 3-Sulfinylpyruvate + L-Glutamate (R02619, EC 2.6.1.1). Catalysed by aspartate aminotransferase: RBB75_13000.
  Mercaptopyruvate <=> L-Cysteine. L-Cysteine + 2-Oxoglutarate <=> Mercaptopyruvate + Glutamate (R00896, EC 2.6.1.1). Catalysed by aspartate aminotransferase: RBB75_13000.
  Phosphoenolpyruvate <=> Pyruvate. Nucleoside triphosphate + Pyruvate <=> NDP + Phosphoenolpyruvate (R02320, EC 2.7.1.40). Catalysed by pyruvate kinase: pyk.
  Oxaloacetate <=> L-Aspartate. L-Aspartate + H2O + Oxygen <=> Oxaloacetate + Ammonia + Hydrogen peroxide (R00357, EC 1.4.3.16). Catalysed by L-aspartate oxidase: nadB.
  2-Oxoglutarate <=> Succinyl-CoA. 2-Oxoglutarate + CoA + NAD+ <=> Succinyl-CoA + CO2 + NADH + H+ (R08549, EC 1.2.1.105). Catalysed by dihydrolipoyl dehydrogenase: lpdA.
  D-Glutamate <=> D-Glutamine. D-Glutamine + H2O <=> D-Glutamate + Ammonia (R01579, EC 3.5.1.2). Catalysed by phosphoribosylformylglycinamidine synthase subunit PurQ / glutaminase: purQ.
  Mandelonitrile <=> Prunasin. Prunasin + H2O <=> Mandelonitrile + D-Glucose (R02558, EC 3.2.1.21). Catalysed by beta-glucosidase: RBB75_00915, RBB75_04550; beta-glucosidase: RBB75_00815, RBB75_04400.
  Prunasin <=> Amygdalin. Prunasin + D-Glucose <=> Amygdalin + H2O (R02985, EC 3.2.1.21). Catalysed by beta-glucosidase: RBB75_00915, RBB75_04550; beta-glucosidase: RBB75_00815, RBB75_04400.
  Quercetin <=> Isoquercitrin. Isoquercitrin + H2O <=> Quercetin + beta-D-Glucose (R13065, EC 3.2.1.21). Catalysed by beta-glucosidase: RBB75_00915, RBB75_04550; beta-glucosidase: RBB75_00815, RBB75_04400.
  Itaconate <=> Itaconyl-CoA. ATP + Itaconate + CoA <=> ADP + Orthophosphate + Itaconyl-CoA (R02404, EC 6.2.1.5). Catalysed by succinyl-CoA synthetase alpha subunit: sucD; succinyl-CoA synthetase beta subunit: sucC.
